One subsystem of SRR9220527.asm1 (Gibbons-Lab/2021_microbiome_course_data), a genome-scale metabolic model of an organism or community that the file does not name: 10 reactions and 10 genes.
The model file names no subsystems; reactions are grouped by the subsystem or pathway that their identifiers have in BiGG, VMH, KEGG or MetaCyc, so a group may be only a fragment of its pathway.

- ATP + (R)-Glycerate → D-Glycerate 2-phosphate + ADP + H+ in the cytosol. Glycerate kinase (EC 2.7.1.165, 2.7.1.31), encoded by k141_17_110 or k141_20_289.
- 3-Phospho-D-glycerate + NAD+ → 3-Phosphohydroxypyruvate + H+ + NADH in the cytosol. Phosphoglycerate dehydrogenase (EC 1.1.1.95), encoded by k141_30_13 or k141_33_117.
- 3-Phosphohydroxypyruvate + L-Glutamate → 2-Oxoglutarate + O-Phospho-L-serine in the cytosol. Phosphoserine transaminase (EC 2.6.1.52), no gene assigned.
- H2O + O-Phospho-L-serine → Phosphate + L-Serine in the cytosol. Phosphoserine phosphatase (L-serine) (EC 3.1.3.3), encoded by k141_17_25.
- L-Serine + 5,6,7,8-Tetrahydrofolate ⇌ Glycine + H2O + 5,10-Methylenetetrahydrofolate in the cytosol. Glycine hydroxymethyltransferase, reversible (EC 2.1.2.1), encoded by k141_20_189.
- Acetyl-CoA + Glycine ⇌ L-2-Amino-3-oxobutanoate + CoA in the cytosol. Glycine C-acetyltransferase (EC 2.3.1.29, 2.3.1.37), encoded by k141_15_61.
- L-Serine → Ammonium + Pyruvate in the cytosol. L-serine deaminase (EC 4.3.1.15, 4.3.1.17, 4.3.1.19), encoded by k141_47_9 or (k141_47_10 and k141_47_9).
- H2O + O2 + Sarcosine → Formaldehyde + Glycine + Hydrogen peroxide in the cytosol. Sarcosine oxidase (EC 1.5.3.1), no gene assigned.
- D-Serine → Ammonium + Pyruvate in the cytosol. D-serine deaminase (EC 4.3.1.18), encoded by k141_47_9.
- NAD+ + L-Threonine → L-2-Amino-3-oxobutanoate + H+ + NADH in the cytosol. L-threonine dehydrogenase (EC 1.1.1.103), encoded by k141_15_62.

Subsystem: Glycine and Serine Metabolism